# Cardiolipin Biosynthesis CL(18:0/18:0/20:3(5Z,8Z,11Z)/20:3(8Z,11Z,14Z)) (SMP0084440, PW085458)

Organism: Caenorhabditis elegans
Category: Metabolic

## Reactions and transport
1. NADH + Dihydroxyacetone phosphate + Hydrogen Ion => NAD + Glycerol 3-phosphate; enzyme: Glycerol-3-phosphate dehydrogenase [NAD(+)], cytoplasmic (gpdh-2)
2. Stearoyl-CoA + Glycerol 3-phosphate => Coenzyme A + LPA(18:0/0:0); enzyme: Probable glycerol-3-phosphate acyltransferase, mitochondrial (acl-6)
3. Stearoyl-CoA + LPA(18:0/0:0) => Coenzyme A + PA(18:0/18:0); enzyme: Putative 1-acyl-sn-glycerol-3-phosphate acyltransferase acl-1 (acl-1)
4. Transport: PA(18:0/18:0) [Mitochondrial Outer Membrane] => PA(18:0/18:0) [Mitochondrial Inner Membrane]
5. Cytidine triphosphate + PA(18:0/18:0) => Pyrophosphate + CDP-DG(18:0/18:0); enzyme: Phosphatidate cytidylyltransferase (cdgs-1); EC 2.7.7.41
6. CDP-DG(18:0/18:0) + Glycerol 3-phosphate => Cytidine monophosphate + PGP(18:0/18:0); enzyme: CDP-diacylglycerol--glycerol-3-phosphate 3-phosphatidyltransferase (pgs-1); EC 2.7.8.5
7. Water + PGP(18:0/18:0) => PG(18:0/18:0) + Phosphate; enzyme: Uncharacterized protein (F13D11.3)
8. PG(18:0/18:0) + CDP-DG(20:3(5Z,8Z,11Z)/20:3(8Z,11Z,14Z)) => Cytidine monophosphate + CL(18:0/18:0/20:3(5Z,8Z,11Z)/20:3(8Z,11Z,14Z)); enzyme: Probable cardiolipin synthase (CMP-forming) (crls-1)

## Linked pathways
Glycolysis via Dihydroxyacetone phosphate

## Proteins
Probable glycerol-3-phosphate dehydrogenase 2 (gpdh-2, P34517); Probable cardiolipin synthase (CMP-forming) (crls-1, O01916); Uncharacterized protein (F13D11.3, Q19388); CDP-diacylglycerol--glycerol-3-phosphate 3-phosphatidyltransferase (pgs-1, Q9BL79); Phosphatidate cytidylyltransferase (cdgs-1, P53439); Putative 1-acyl-sn-glycerol-3-phosphate acyltransferase acl-1 (acl-1, Q93841); Probable glycerol-3-phosphate acyltransferase, mitochondrial (acl-6, Q22949)

## Metabolites
CDP-DG(18:0/18:0); CDP-DG(20:3(5Z,8Z,11Z)/20:3(8Z,11Z,14Z)); CL(18:0/18:0/20:3(5Z,8Z,11Z)/20:3(8Z,11Z,14Z)); Coenzyme A; Cytidine monophosphate; Cytidine triphosphate; Dihydroxyacetone phosphate; Glycerol 3-phosphate; Hydrogen Ion; LPA(18:0/0:0); NAD; NADH; PA(18:0/18:0); PG(18:0/18:0); PGP(18:0/18:0); Phosphate; Pyrophosphate; Stearoyl-CoA; Water

## Summary
Cardiolipin (CL) is an important component of the inner mitochondrial membrane where it constitutes about 20% of the total lipid composition. It is essential for the optimal function of numerous enzymes that are involved in mitochondrial energy metabolism (Wikipedia). Cardiolipin biosynthesis occurs mainly in the mitochondria, but there also exists an alternative synthesis route for CDP-diacylglycerol that takes place in the endoplasmic reticulum. This second route may supplement this pathway. All membrane-localized enzymes are coloured dark green in the image. First, dihydroxyacetone phosphate (or glycerone phosphate) from glycolysis is used by the cytosolic enzyme glycerol-3-phosphate dehydrogenase [NAD(+)] to synthesize sn-glycerol 3-phosphate. Second, the mitochondrial outer membrane enzyme glycerol-3-phosphate acyltransferase esterifies an acyl-group to the sn-1 position of sn-glycerol 3-phosphate to form 1-acyl-sn-glycerol 3-phosphate (lysophosphatidic acid or LPA). Third, the enzyme 1-acyl-sn-glycerol-3-phosphate acyltransferase converts LPA into phosphatidic acid (PA or 1,2-diacyl-sn-glycerol 3-phosphate) by esterifying an acyl-group to the sn-2 position of the glycerol backbone. PA is then transferred to the inner mitochondrial membrane to continue cardiolipin synthesis. Fourth, magnesium-dependent phosphatidate cytidylyltransferase catalyzes the conversion of PA into CDP-diacylglycerol. Fifth, CDP-diacylglycerol--glycerol-3-phosphate 3-phosphatidyltransferase synthesizes phosphatidylglycerophosphate (PGP). Sixth, phosphatidylglycerophosphatase and protein-tyrosine phosphatase dephosphorylates PGP to form phosphatidylglycerol (PG). Last, cardiolipin synthase catalyzes the synthesis of cardiolipin by transferring a phosphatidyl group from a second CDP-diacylglycerol to PG.